Lactobacillus plantarum subsp. plantarum ST-III (Tjmoutinho/Lactobacillus): Porphyrin and chlorophyll metabolism
Organism: Lactiplantibacillus plantarum subsp. plantarum
17 reactions and 4 genes.
The model file names no subsystems; reactions are grouped by the subsystem or pathway that their identifiers have in BiGG, VMH, KEGG or MetaCyc, so a group may be only a fragment of its pathway.

1. L-Glutamate:tRNA(Glu) ligase (AMP-forming), EC 6.1.1.17, 6.1.1.24
   ATP + L-Glutamate + tRNA-Glu -> PPi + AMP + H+ + L-Glutamyl-tRNA-Glu  (cytosol)
   Genes: 889932_._4_._peg_._507

2. precorrin-8X methylmutase, EC 5.4.1.2, 5.4.99.60
   2 H+ + Cobalt-precorrin 8 <-> Cobyrinate  (cytosol)
   Genes: 889932_._4_._peg_._595

3. Precorrin 8X 11,12-methylmutase, EC 5.4.1.2, 5.4.99.61
   3 H+ + Precorrin 8 <-> Hydrogenobyrinate  (cytosol)
   Genes: 889932_._4_._peg_._595

4. protoheme ferro-lyase (protoporphyrin-forming), EC 4.99.1.1
   Protoporphyrin + Fe2+ <-> Heme + 2 H+  (cytosol)
   Genes: 889932_._4_._peg_._1071

5. ATP:cobinamide Cobeta-adenosyltransferase, EC 2.5.1.17
   ATP + H+ + Cobinamide -> Triphosphate + Adenosyl cobinamide  (cytosol)

6. Adenosyl cobinamide kinase, EC 2.7.1.156
   ATP + Adenosyl cobinamide <-> ADP + H+ + Adenosyl cobinamide phosphate  (cytosol)
   Genes: 889932_._4_._peg_._2959

7. rxn04413, EC 2.7.1.156
   GTP + Adenosyl cobinamide <-> GDP + H+ + Adenosyl cobinamide phosphate  (cytosol)
   Genes: 889932_._4_._peg_._2959

8. Adenosyl cobinamide phosphate guanyltransferase, EC 2.7.7.62
   GTP + Adenosyl cobinamide phosphate -> PPi + H+ + Adenosylcobinamide-GDP  (cytosol)

9. Adenosylcobalamin 5'-phosphate synthase, EC 2.7.8.26
   alpha-Ribazole + Adenosylcobinamide-GDP -> H+ + GMP + Calomide  (cytosol)

10. Protoporphyrinogen-IX:oxygen oxidoreductase, EC 1.3.3.4
   6 H2O + 2 Protoporphyrin -> 3 O2 + 2 ProtoporphyrinogenIX  (cytosol)

11. Coproporphyrinogen:oxygen oxidoreductase(decarboxylating), EC 1.3.3.3
   2 H2O + 2 CO2 + ProtoporphyrinogenIX -> O2 + 2 H+ + CoproporphyrinogenIII  (cytosol)

12. Uroporphyrinogen-III carboxy-lyase, EC 4.1.1.37
   4 CO2 + CoproporphyrinogenIII -> 4 H+ + UroporphyrinogenIII  (cytosol)

13. S-Adenosyl-L-methionine:uroporphyrin-III C-methyltransferase, EC 2.1.1.107
   2 S-Adenosyl-L-methionine + UroporphyrinogenIII -> 2 S-Adenosyl-homocysteine + H+ + Precorrin 2  (cytosol)

14. S-Adenosyl-L-methionine:uroporphyrin-III C-methyltransferase, EC 1.3.1.76
   NAD + Precorrin 2 -> NADH + 2 H+ + Sirohydrochlorin  (cytosol)

15. S-Adenosyl-L-methionine:uroporphyrin-III C-methyltransferase, EC 4.99.1.4
   Sirohydrochlorin + Fe2+ -> 2 H+ + Siroheme  (cytosol)

16. Nicotinate-nucleotide:dimethylbenzimidazole phospho-D-ribosyltransferase, EC 2.4.2.21
   Nicotinate ribonucleotide + Dimethylbenzimidazole -> H+ + Niacin + alpha-Ribazole 5'-phosphate  (cytosol)

17. alpha-ribazole 5-phosphate phosphatase, EC 3.1.3.73
   H2O + alpha-Ribazole 5'-phosphate -> Phosphate + alpha-Ribazole  (cytosol)

Genes: 889932_._4_._peg_._507, 889932_._4_._peg_._2959, 889932_._4_._peg_._595, 889932_._4_._peg_._1071